AGORA2 Enterococcus faecalis OG1RF ATCC 47077: Glycerophospholipid metabolism (part 1 of 2)
Organism: Enterococcus faecalis OG1RF ATCC 47077
155 reactions and 21 genes.

1. 14-methyl-hexa-decanoyl-ACP[acyl-carrier-protein] transferase (AIHPDCOATA), EC 2.3.1.180
   14-methyl-hexa-decanoyl-ACP + CoA <=> acyl carrier protein + fa12coa,Anteiso-C17:0 CoA Anteisoheptadecanoyl-CoA  (cytosol)
   Genes: 474186.10.peg.2158
   MetaNetX MNXR53361

2. 2-methylbutanoyl-CoA[acyl-carrier-protein] transferase (2MBCOATA), EC 2.3.1.180
   2-methylbutanoyl-CoA(4-) + acyl carrier protein <=> 2-methylbutanoyl-ACP,2-methylbutyryl-ACP + CoA  (cytosol)
   Genes: 474186.10.peg.2158
   MetaNetX MNXR53357

3. 12-methyl-tetra-decanoyl-ACP[acyl-carrier-protein] transferase (AIPDCOATA), EC 2.3.1.180
   12-methyl-tetra-decanoyl-ACP + CoA <=> acyl carrier protein + fa4coa,Anteiso-C15:0 CoA Anteisopentadecanoyl-CoA  (cytosol)
   Genes: 474186.10.peg.2158
   MetaNetX MNXR53360

4. 2-methylpropionyl-CoA[acyl-carrier-protein] transferase (IBCOATA), EC 2.3.1.180
   acyl carrier protein + isobutyryl-CoA(4-) <=> 2-methylpropionyl-ACP,isobutyryl-ACP + CoA  (cytosol)
   Genes: 474186.10.peg.2158
   MetaNetX MNXR53359

5. 14-methyl-pentadecanoyl-ACP[acyl-carrier-protein] transferase (IHDCOATA), EC 2.3.1.180
   14-methyl-pentadecanoyl-ACP + CoA <=> acyl carrier protein + fa6coa,Iso-C16:0 CoA Isohexadecanoyl-CoA  (cytosol)
   Genes: 474186.10.peg.2158
   MetaNetX MNXR53365

6. 15-methyl-hexa-decanoyl-ACP[acyl-carrier-protein] transferase (IHPDCOATA), EC 2.3.1.180
   15-methyl-hexa-decanoyl-ACP + CoA <=> acyl carrier protein + fa11coa, Iso-C17:0 CoA Isoheptadecanoyl-CoA  (cytosol)
   Genes: 474186.10.peg.2158
   MetaNetX MNXR53363

7. 13-methyl-tetra-decanoyl-ACP[acyl-carrier-protein] transferase (IPDCOATA), EC 2.3.1.180
   13-methyl-tetra-decanoyl-ACP + CoA <=> acyl carrier protein + fa3coa,Iso-C15:0 CoA Isopentadecanoyl-CoA  (cytosol)
   Genes: 474186.10.peg.2158
   MetaNetX MNXR53362

8. 12-methyl-tridecanoyl-ACP[acyl-carrier-protein] transferase (ITDCOATA), EC 2.3.1.180
   12-methyl-tridecanoyl-ACP + CoA <=> acyl carrier protein + fa1coa,Iso-C14:0 CoA Isotetradecanoyl-CoA  (cytosol)
   Genes: 474186.10.peg.2158
   MetaNetX MNXR53364

9. 3-methylbutanoyl-CoA[acyl-carrier-protein] transferase (IVCOATA), EC 2.3.1.180
   acyl carrier protein + Isovaleryl-CoA <=> 3-methylbutanoyl-ACP,isovaleryl-ACP + CoA  (cytosol)
   Genes: 474186.10.peg.2158
   MetaNetX MNXR53358

10. hexadecanoyl-ACP[acyl-carrier-protein] transferase (PMTCOATA), EC 2.3.1.180
   CoA + Palmitoyl-ACP (n-C16:0ACP) <=> acyl carrier protein + Palmitoyl-CoA (n-C16:0CoA)  (cytosol)
   Genes: 474186.10.peg.2158
   MetaNetX MNXR78083

11. stearyl-ACP[acyl-carrier-protein] transferase (STCOATA), EC 2.3.1.180
   CoA + Octadecanoyl-ACP (n-C18:0ACP) <=> acyl carrier protein + Stearoyl-CoA (n-C18:0CoA)  (cytosol)
   Genes: 474186.10.peg.2158
   MetaNetX MNXR53368

12. tetradecanoyl-ACP[acyl-carrier-protein] transferase (TDCOATA), EC 2.3.1.180
   CoA + Myristoyl-ACP (n-C14:0ACP) <=> acyl carrier protein + Tetradecanoyl-CoA (n-C14:0CoA)  (cytosol)
   Genes: 474186.10.peg.2158
   MetaNetX MNXR53366

13. myristoyl-1-acylglycerol-3-phosphate O-acyltransferase (ACOAAGPAT140), EC 2.3.1.51
   1-tetradecanoyl-sn-glycerol 3-phosphate + Tetradecanoyl-CoA (n-C14:0CoA) => CoA + 1,2-ditetradecanoyl-sn-glycerol 3-phosphate  (cytosol)
   Genes: 474186.10.peg.2030
   MetaNetX MNXR94333

14. CDP-diacylglycerol synthetase (n-C14:0) (DASYN140), EC 2.7.7.41
   CTP + H+ + 1,2-ditetradecanoyl-sn-glycerol 3-phosphate => CDP-1,2-ditetradecanoylglycerol + Diphosphate  (cytosol)
   Genes: 474186.10.peg.1885
   MetaNetX MNXR82152

15. Phosphatidylglycerol synthase (n-C14:0) (PGSA140), EC 2.7.8.5
   CDP-1,2-ditetradecanoylglycerol + Glycerol 3-phosphate => CMP + H+ + Phosphatidylglycerophosphate (ditetradecanoyl, n-C14:0)  (cytosol)
   Genes: 474186.10.peg.2381
   MetaNetX MNXR69693

16. stearoyl-1-acylglycerol-3-phosphate O-acyltransferase (ACOAAGPAT180), EC 2.3.1.51
   1-octadecanoyl-sn-glycerol 3-phosphate + Stearoyl-CoA (n-C18:0CoA) => CoA + 1,2-dioctadecanoyl-sn-glycerol 3-phosphate  (cytosol)
   Genes: 474186.10.peg.2030
   MetaNetX MNXR94334

17. CDP-diacylglycerol synthetase (n-C18:0) (DASYN180), EC 2.7.7.41
   CTP + H+ + 1,2-dioctadecanoyl-sn-glycerol 3-phosphate => CDP-1,2-dioctadecanoylglycerol + Diphosphate  (cytosol)
   Genes: 474186.10.peg.1885
   MetaNetX MNXR82154

18. Phosphatidylglycerol synthase (n-C18:0) (PGSA180), EC 2.7.8.5
   CDP-1,2-dioctadecanoylglycerol + Glycerol 3-phosphate => CMP + H+ + Phosphatidylglycerophosphate (dioctadecanoyl, n-C18:0)  (cytosol)
   Genes: 474186.10.peg.2381
   MetaNetX MNXR69698

19. phosphatidylglycerol phosphate phosphatase (n-C18:0) (PGPP180), EC 3.1.3.27
   H2O + Phosphatidylglycerophosphate (dioctadecanoyl, n-C18:0) => Phosphatidylglycerol (dioctadecanoyl, n-C18:0) + phosphate  (cytosol)
   MetaNetX MNXR69686

20. stearoyl-cardiolipin synthase (CLPNS180), EC 2.7.8.-
   2 Phosphatidylglycerol (dioctadecanoyl, n-C18:0) <=> cardiolipin (tetraoctadecanoyl, n-C18:0) + Glycerol  (cytosol)
   Genes: 474186.10.peg.1300 or 474186.10.peg.360
   MetaNetX MNXR80555

21. myristoyl-cardiolipin synthase (CLPNS140), EC 2.7.8.-
   2 Phosphatidylglycerol (ditetradecanoyl, n-C14:0) <=> cardiolipin (tetratetradecanoyl, n-C14:0) + Glycerol  (cytosol)
   Genes: 474186.10.peg.1300 or 474186.10.peg.360
   MetaNetX MNXR94338

22. palmitoyl-cardiolipin synthase (CLPNS160), EC 2.7.8.-
   2 Phosphatidylglycerol (dihexadecanoyl, n-C16:0) <=> cardiolipin (tetrahexadecanoyl, n-C16:0) + Glycerol  (cytosol)
   Genes: 474186.10.peg.1300 or 474186.10.peg.360
   MetaNetX MNXR80553

23. anteisopentadecanoyl-cardiolipin synthase (CLPNSAI15), EC 2.7.8.-
   2 Phosphatidylglycerol (12-methyl-tetradecanoyl, anteiso-C15) <=> cardiolipin (12-methyl-tetradecanoyl, anteiso-C15) + Glycerol  (cytosol)
   Genes: 474186.10.peg.1300 or 474186.10.peg.360
   MetaNetX MNXR80560

24. anteisoheptadecanoyl-cardiolipin synthase (CLPNSAI17), EC 2.7.8.-
   2 Phosphatidylglycerol (14-methyl-hexadecanoyl, anteiso-C17) <=> cardiolipin (14-methyl-hexadecanoyl, anteiso-C17) + Glycerol  (cytosol)
   Genes: 474186.10.peg.1300 or 474186.10.peg.360
   MetaNetX MNXR80557

25. isotetradecanoyl-cardiolipin synthase (CLPNSI14), EC 2.7.8.-
   2 Phosphatidylglycerol (12-methyltridecanoyl, iso-C14) <=> cardiolipin (12-methyl-tridecanoyl, iso-C14) + Glycerol  (cytosol)
   Genes: 474186.10.peg.1300 or 474186.10.peg.360
   MetaNetX MNXR80558

26. isopentadecanoyl-cardiolipin synthase (CLPNSI15), EC 2.7.8.-
   2 Phosphatidylglycerol (13-methyltetradecanoyl, iso-C15) <=> cardiolipin (13-methyl-tetradecanoyl, iso-C15) + Glycerol  (cytosol)
   Genes: 474186.10.peg.1300 or 474186.10.peg.360
   MetaNetX MNXR80559

27. isohexadecanoyl-cardiolipin synthase (CLPNSI16), EC 2.7.8.-
   2 Phosphatidylglycerol (14-methylpentadecanoyl, iso-C16) <=> cardiolipin (14-methyl-pentadecanoyl, iso-C16) + Glycerol  (cytosol)
   Genes: 474186.10.peg.1300 or 474186.10.peg.360
   MetaNetX MNXR80561

28. isoheptadecanoyl-cardiolipin synthase (CLPNSI17), EC 2.7.8.-
   2 Phosphatidylglycerol (15-methyl-hexadecanoyl, iso-C17) <=> cardiolipin (15-methyl-hexadecanoyl, iso-C17) + Glycerol  (cytosol)
   Genes: 474186.10.peg.1300 or 474186.10.peg.360
   MetaNetX MNXR80556

29. Glycerol dehydrogenase (GLYCDx), EC 1.1.1.6
   Glycerol + NAD+ => glycerone + H+ + NADH  (cytosol)
   Genes: 474186.10.peg.1124 or 474186.10.peg.613 or 474186.10.peg.2376
   MetaNetX MNXR69172

30. Glycerol Kinase (GLYK), EC 2.7.1.30
   ATP + Glycerol => ADP + Glycerol 3-phosphate + H+  (cytosol)
   Genes: 474186.10.peg.1564
   Rhea 21647; KEGG R00847; MetaNetX MNXR100348

31. glycerol-3-phosphate acyltransferase (C12:0) (G3PAT120), EC 2.3.1.15
   Dodecanoyl-ACP (n-C12:0ACP) + Glycerol 3-phosphate => 1-acyl-sn-glycerol 3-phosphate(2-) + acyl carrier protein  (cytosol)
   Genes: 474186.10.peg.1331 and 474186.10.peg.2345
   MetaNetX MNXR55513

32. 1-tetradecanoyl-sn-glycerol 3-phosphate O-acyltransferase (n-C12:0) (AGPAT120), EC 2.3.1.51
   1-acyl-sn-glycerol 3-phosphate(2-) + Dodecanoyl-ACP (n-C12:0ACP) => acyl carrier protein + 1,2-didodecanoyl-sn-glycerol 3-phosphate  (cytosol)
   Genes: 474186.10.peg.2030
   MetaNetX MNXR68311

33. CDP-diacylglycerol synthetase (n-C12:0) (DASYN120), EC 2.7.7.41
   CTP + H+ + 1,2-didodecanoyl-sn-glycerol 3-phosphate => CDP-1,2-didodecanoylglycerol + Diphosphate  (cytosol)
   Genes: 474186.10.peg.1885
   MetaNetX MNXR68647

34. Phosphatidylglycerol synthase (n-C12:0) (PGSA120), EC 2.7.8.5
   CDP-1,2-didodecanoylglycerol + Glycerol 3-phosphate => CMP + H+ + Phosphatidylglycerophosphate (didodecanoyl, n-C12:0)  (cytosol)
   Genes: 474186.10.peg.2381
   MetaNetX MNXR69692

35. Lysophospholipase L1 (2-acylglycerophosphotidate, n-C12:0) (LPLIPAL1A120), EC 3.1.1.5
   1-acyl-sn-glycerol 3-phosphate(2-) + H2O => laurate + Glycerol 3-phosphate + H+  (cytosol)
   Genes: 474186.10.peg.93
   MetaNetX MNXR3269

36. glycerol-3-phosphate acyltransferase (C14:0) (G3PAT140), EC 2.3.1.15
   Glycerol 3-phosphate + Myristoyl-ACP (n-C14:0ACP) => 1-tetradecanoyl-sn-glycerol 3-phosphate + acyl carrier protein  (cytosol)
   Genes: 474186.10.peg.1331 and 474186.10.peg.2345
   MetaNetX MNXR69065

37. 1-tetradecanoyl-sn-glycerol 3-phosphate O-acyltransferase (n-C14:0) (AGPAT140), EC 2.3.1.51
   1-tetradecanoyl-sn-glycerol 3-phosphate + Myristoyl-ACP (n-C14:0ACP) => acyl carrier protein + 1,2-ditetradecanoyl-sn-glycerol 3-phosphate  (cytosol)
   Genes: 474186.10.peg.2030
   MetaNetX MNXR81582

38. Lysophospholipase L1 (2-acylglycerophosphotidate, n-C14:0) (LPLIPAL1A140), EC 3.1.1.5
   1-tetradecanoyl-sn-glycerol 3-phosphate + H2O => Glycerol 3-phosphate + H+ + tetradecanoate (n-C14:0)  (cytosol)
   Genes: 474186.10.peg.93
   MetaNetX MNXR3270

39. glycerol-3-phosphate acyltransferase (C14:1) (G3PAT141), EC 2.3.1.15
   Glycerol 3-phosphate + cis-tetradec-7-enoyl-[acyl-carrier protein] (n-C14:1) => 1-tetradec-7-enoyl-sn-glycerol 3-phosphate + acyl carrier protein  (cytosol)
   Genes: 474186.10.peg.1331 and 474186.10.peg.2345
   MetaNetX MNXR69066

40. 1-tetradec-7-enoyl-sn-glycerol 3-phosphate O-acyltransferase (n-C14:1) (AGPAT141), EC 2.3.1.51
   1-tetradec-7-enoyl-sn-glycerol 3-phosphate + cis-tetradec-7-enoyl-[acyl-carrier protein] (n-C14:1) => acyl carrier protein + 1,2-ditetradec-7-enoyl-sn-glycerol 3-phosphate  (cytosol)
   Genes: 474186.10.peg.2030
   MetaNetX MNXR68313

41. CDP-diacylglycerol synthetase (n-C14:1) (DASYN141), EC 2.7.7.41
   CTP + H+ + 1,2-ditetradec-7-enoyl-sn-glycerol 3-phosphate => CDP-1,2-ditetradec-7-enoylglycerol + Diphosphate  (cytosol)
   Genes: 474186.10.peg.1885
   MetaNetX MNXR68649

42. Phosphatidylglycerol synthase (n-C14:1) (PGSA141), EC 2.7.8.5
   CDP-1,2-ditetradec-7-enoylglycerol + Glycerol 3-phosphate => CMP + H+ + Phosphatidylglycerophosphate (ditetradec-7-enoyl, n-C14:1)  (cytosol)
   Genes: 474186.10.peg.2381
   MetaNetX MNXR69694

43. Lysophospholipase L1 (2-acylglycerophosphotidate, n-C14:1) (LPLIPAL1A141), EC 3.1.1.5
   1-tetradec-7-enoyl-sn-glycerol 3-phosphate + H2O => Glycerol 3-phosphate + H+ + tetradecenoate (n-C14:1)  (cytosol)
   Genes: 474186.10.peg.93
   MetaNetX MNXR69333

44. glycerol-3-phosphate acyltransferase (C16:0) (G3PAT160), EC 2.3.1.15
   Glycerol 3-phosphate + Palmitoyl-ACP (n-C16:0ACP) => 1-hexadecanoyl-sn-glycerol 3-phosphate + acyl carrier protein  (cytosol)
   Genes: 474186.10.peg.1331 and 474186.10.peg.2345
   MetaNetX MNXR69067

45. palmitoyl-1-acylglycerol-3-phosphate O-acyltransferase (ACOAAGPAT160), EC 2.3.1.51
   1-hexadecanoyl-sn-glycerol 3-phosphate + Palmitoyl-CoA (n-C16:0CoA) => CoA + 1,2-dihexadecanoyl-sn-glycerol 3-phosphate  (cytosol)
   Genes: 474186.10.peg.2030
   MetaNetX MNXR94332

46. CDP-diacylglycerol synthetase (n-C16:0) (DASYN160), EC 2.7.7.41
   CTP + H+ + 1,2-dihexadecanoyl-sn-glycerol 3-phosphate => CDP-1,2-dihexadecanoylglycerol + Diphosphate  (cytosol)
   Genes: 474186.10.peg.1885
   MetaNetX MNXR82153

47. Phosphatidylglycerol synthase (n-C16:0) (PGSA160), EC 2.7.8.5
   CDP-1,2-dihexadecanoylglycerol + Glycerol 3-phosphate => CMP + H+ + Phosphatidylglycerophosphate (dihexadecanoyl, n-C16:0)  (cytosol)
   Genes: 474186.10.peg.2381
   MetaNetX MNXR69695

48. 1-hexadecanoyl-sn-glycerol 3-phosphate O-acyltransferase (n-C16:0) (AGPAT160), EC 2.3.1.51
   1-hexadecanoyl-sn-glycerol 3-phosphate + Palmitoyl-ACP (n-C16:0ACP) => acyl carrier protein + 1,2-dihexadecanoyl-sn-glycerol 3-phosphate  (cytosol)
   Genes: 474186.10.peg.2030
   MetaNetX MNXR81583

49. Lysophospholipase L1 (2-acylglycerophosphotidate, n-C16:0) (LPLIPAL1A160), EC 3.1.1.5
   1-hexadecanoyl-sn-glycerol 3-phosphate + H2O => Glycerol 3-phosphate + H+ + Hexadecanoate (n-C16:0)  (cytosol)
   Genes: 474186.10.peg.93
   MetaNetX MNXR69334

50. glycerol-3-phosphate acyltransferase (C16:1) (G3PAT161), EC 2.3.1.15
   Glycerol 3-phosphate + cis-hexadec-9-enoyl-[acyl-carrier protein] (n-C16:1) => 1-hexadec-9-enoyl-sn-glycerol 3-phosphate + acyl carrier protein  (cytosol)
   Genes: 474186.10.peg.1331 and 474186.10.peg.2345
   MetaNetX MNXR82925

51. 1-hexadec-7-enoyl-sn-glycerol 3-phosphate O-acyltransferase (n-C16:1) (AGPAT161), EC 2.3.1.51
   1-hexadec-9-enoyl-sn-glycerol 3-phosphate + cis-hexadec-9-enoyl-[acyl-carrier protein] (n-C16:1) => acyl carrier protein + 1,2-dihexadec-9-enoyl-sn-glycerol 3-phosphate  (cytosol)
   Genes: 474186.10.peg.2030
   MetaNetX MNXR81585

52. CDP-diacylglycerol synthetase (n-C16:1) (DASYN161), EC 2.7.7.41
   CTP + H+ + 1,2-dihexadec-9-enoyl-sn-glycerol 3-phosphate => CDP-1,2-dihexadec-9-enoylglycerol + Diphosphate  (cytosol)
   Genes: 474186.10.peg.1885
   MetaNetX MNXR68652

53. Phosphatidylglycerol synthase (n-C16:1) (PGSA161), EC 2.7.8.5
   CDP-1,2-dihexadec-9-enoylglycerol + Glycerol 3-phosphate => CMP + H+ + Phosphatidylglycerophosphate (dihexadec-9-enoyl, n-C16:1)  (cytosol)
   Genes: 474186.10.peg.2381
   MetaNetX MNXR69697

54. Lysophospholipase L1 (2-acylglycerophosphotidate, n-C16:1) (LPLIPAL1A161), EC 3.1.1.5
   1-hexadec-9-enoyl-sn-glycerol 3-phosphate + H2O => Glycerol 3-phosphate + H+ + Hexadecenoate (n-C16:1)  (cytosol)
   Genes: 474186.10.peg.93
   MetaNetX MNXR80380

55. glycerol-3-phosphate acyltransferase (C18:0) (G3PAT180), EC 2.3.1.15
   Glycerol 3-phosphate + Octadecanoyl-ACP (n-C18:0ACP) => 1-octadecanoyl-sn-glycerol 3-phosphate + acyl carrier protein  (cytosol)
   Genes: 474186.10.peg.1331 and 474186.10.peg.2345
   MetaNetX MNXR82926

56. 1-octadecanoyl-sn-glycerol 3-phosphate O-acyltransferase (n-C18:0) (AGPAT180), EC 2.3.1.51
   1-octadecanoyl-sn-glycerol 3-phosphate + Octadecanoyl-ACP (n-C18:0ACP) => acyl carrier protein + 1,2-dioctadecanoyl-sn-glycerol 3-phosphate  (cytosol)
   Genes: 474186.10.peg.2030
   MetaNetX MNXR81586

57. Phosphatidate phosphatase (n-C18:0) (PAPA180), EC 3.1.3.4
   H2O + 1,2-dioctadecanoyl-sn-glycerol 3-phosphate => 1,2-Diacyl-sn-glycerol (dioctadecanoyl, n-C18:0) + phosphate  (cytosol)
   MetaNetX MNXR94236

58. diacylglycerol kinase (n-C18:0) (DAGK180), EC 2.7.1.107
   1,2-Diacyl-sn-glycerol (dioctadecanoyl, n-C18:0) + ATP => ADP + H+ + 1,2-dioctadecanoyl-sn-glycerol 3-phosphate  (cytosol)
   Genes: 474186.10.peg.1813
   MetaNetX MNXR94183

59. Lysophospholipase L1 (2-acylglycerophosphotidate, n-C18:0) (LPLIPAL1A180), EC 3.1.1.5
   1-octadecanoyl-sn-glycerol 3-phosphate + H2O => Glycerol 3-phosphate + H+ + octadecanoate (n-C18:0)  (cytosol)
   Genes: 474186.10.peg.93
   MetaNetX MNXR69336

60. glycerol-3-phosphate acyltransferase (C18:1) (G3PAT181), EC 2.3.1.15
   Glycerol 3-phosphate + cis-octadec-11-enoyl-[acyl-carrier protein] (n-C18:1) => 1-octadec-11-enoyl-sn-glycerol 3-phosphate + acyl carrier protein  (cytosol)
   Genes: 474186.10.peg.1331 and 474186.10.peg.2345
   MetaNetX MNXR82928

61. 1-octadec-7-enoyl-sn-glycerol 3-phosphate O-acyltransferase (n-C18:1) (AGPAT181), EC 2.3.1.51
   1-octadec-11-enoyl-sn-glycerol 3-phosphate + cis-octadec-11-enoyl-[acyl-carrier protein] (n-C18:1) => acyl carrier protein + 1,2-dioctadec-11-enoyl-sn-glycerol 3-phosphate  (cytosol)
   Genes: 474186.10.peg.2030
   MetaNetX MNXR81588

62. CDP-diacylglycerol synthetase (n-C18:1) (DASYN181), EC 2.7.7.41
   CTP + H+ + 1,2-dioctadec-11-enoyl-sn-glycerol 3-phosphate => CDP-1,2-dioctadec-11-enoylglycerol + Diphosphate  (cytosol)
   Genes: 474186.10.peg.1885
   MetaNetX MNXR68654

63. Phosphatidylglycerol synthase (n-C18:1) (PGSA181), EC 2.7.8.5
   CDP-1,2-dioctadec-11-enoylglycerol + Glycerol 3-phosphate => CMP + H+ + Phosphatidylglycerophosphate (dioctadec-11-enoyl, n-C18:1)  (cytosol)
   Genes: 474186.10.peg.2381
   MetaNetX MNXR69699

64. Lysophospholipase L1 (2-acylglycerophosphotidate, n-C18:1) (LPLIPAL1A181), EC 3.1.1.5
   1-octadec-11-enoyl-sn-glycerol 3-phosphate + H2O => Glycerol 3-phosphate + H+ + octadecenoate (n-C18:1)  (cytosol)
   Genes: 474186.10.peg.93
   MetaNetX MNXR69337

65. anteisopentadecanoyl-glycerol-3-phosphate O-acyltransferase (G3PATAI15), EC 2.3.1.15
   fa4coa,Anteiso-C15:0 CoA Anteisopentadecanoyl-CoA + Glycerol 3-phosphate + H+ => 1-anteisopentadecanoyl-sn-glycerol 3-phosphate (12-methyl-tetradecanoyl, anteiso-C15) + CoA  (cytosol)
   Genes: 474186.10.peg.1331 and 474186.10.peg.2345
   MetaNetX MNXR28666

66. anteisopentadecanoyl-1-acylglycerol-3-phosphate O-acyltransferase (ACOAAGPATAI15), EC 2.3.1.51
   1-anteisopentadecanoyl-sn-glycerol 3-phosphate (12-methyl-tetradecanoyl, anteiso-C15) + fa4coa,Anteiso-C15:0 CoA Anteisopentadecanoyl-CoA => CoA + H+ + 1,2-dianteisopentadecanoyl-sn-glycerol 3-phosphate (12-methyl-tetradecanoyl, anteiso-C15)  (cytosol)
   Genes: 474186.10.peg.2030
   MetaNetX MNXR28675

67. anteisopentadecanoyl-phosphatidate cytidylyltransferase (DASYNAI15), EC 2.7.7.41
   CTP + H+ + 1,2-dianteisopentadecanoyl-sn-glycerol 3-phosphate (12-methyl-tetradecanoyl, anteiso-C15) => CDP-1,2-dianteisopentadecanoylglycerol (12-methyl-tetradecanoyl, anteiso-C15) + Diphosphate  (cytosol)
   Genes: 474186.10.peg.1885
   MetaNetX MNXR80505

68. anteisopentadecanoyl-CDPdiacylglycerolsn-glycerol-3-phosphate 3-phosphatidyltransferase (PGSAAI15), EC 2.7.8.5
   CDP-1,2-dianteisopentadecanoylglycerol (12-methyl-tetradecanoyl, anteiso-C15) + Glycerol 3-phosphate => CMP + H+ + Phosphatidylglycerophosphate (12-methyl-tetradecanoyl, anteiso-C15)  (cytosol)
   Genes: 474186.10.peg.2381
   MetaNetX MNXR28720

69. anteisoheptadecanoyl-glycerol-3-phosphate O-acyltransferase (G3PATAI17), EC 2.3.1.15
   fa12coa,Anteiso-C17:0 CoA Anteisoheptadecanoyl-CoA + Glycerol 3-phosphate => 1-anteisoheptadecanoyl-sn-glycerol 3-phosphate (14-methyl-hexadecanoyl, anteiso-C17) + CoA  (cytosol)
   Genes: 474186.10.peg.1331 and 474186.10.peg.2345
   MetaNetX MNXR28663

70. anteisoheptadecanoyl-1-acylglycerol-3-phosphate O-acyltransferase (ACOAAGPATAI17), EC 2.3.1.51
   1-anteisoheptadecanoyl-sn-glycerol 3-phosphate (14-methyl-hexadecanoyl, anteiso-C17) + fa12coa,Anteiso-C17:0 CoA Anteisoheptadecanoyl-CoA => CoA + 1,2-dianteisoheptadecanoyl-sn-glycerol 3-phosphate (14-methyl-hexadecanoyl, anteiso-C17)  (cytosol)
   Genes: 474186.10.peg.2030
   MetaNetX MNXR28671

71. anteisoheptadecanoyl-phosphatidate cytidylyltransferase (DASYNAI17), EC 2.7.7.41
   CTP + H+ + 1,2-dianteisoheptadecanoyl-sn-glycerol 3-phosphate (14-methyl-hexadecanoyl, anteiso-C17) => CDP-1,2-dianteisoheptadecanoylglycerol (14-methyl-hexadecanoyl, anteiso-C17) + Diphosphate  (cytosol)
   Genes: 474186.10.peg.1885
   MetaNetX MNXR80502

72. anteisoheptadecanoyl-CDPdiacylglycerolsn-glycerol-3-phosphate 3-phosphatidyltransferase (PGSAAI17), EC 2.7.8.5
   CDP-1,2-dianteisoheptadecanoylglycerol (14-methyl-hexadecanoyl, anteiso-C17) + Glycerol 3-phosphate => CMP + H+ + Phosphatidylglycerophosphate (14-methyl-hexadecanoyl, anteiso-C17)  (cytosol)
   Genes: 474186.10.peg.2381
   MetaNetX MNXR28717

73. anteisoheptadecanoyl-Phosphatidylglycerophosphate phosphohydrolase (PGPPAI17), EC 3.1.3.27
   H2O + Phosphatidylglycerophosphate (14-methyl-hexadecanoyl, anteiso-C17) => Phosphatidylglycerol (14-methyl-hexadecanoyl, anteiso-C17) + phosphate  (cytosol)
   MetaNetX MNXR28723

74. anteisoheptadecanoyl-CDPdiacylglycerol-serine O-phosphatidyltransferase (PSSAAI17), EC 2.7.8.8
   CDP-1,2-dianteisoheptadecanoylglycerol (14-methyl-hexadecanoyl, anteiso-C17) + L-serine => CMP + H+ + Phosphatidylserine (14-methyl-hexadecanoyl, anteiso-C17)  (cytosol)
   MetaNetX MNXR28684

75. anteisoheptadecanoyl-phosphatidylserine decarboxylase (PSDAI17), EC 4.1.1.65
   H+ + Phosphatidylserine (14-methyl-hexadecanoyl, anteiso-C17) => CO2 + Phosphatidylethanolamine (14-methyl-hexadecanoyl, anteiso-C17)  (cytosol)
   MetaNetX MNXR28690

76. anteisoheptadecanoyl-phosphatidic acid phosphatase (PAAI17P), EC 3.1.3.4
   H2O + 1,2-dianteisoheptadecanoyl-sn-glycerol 3-phosphate (14-methyl-hexadecanoyl, anteiso-C17) => 1,2-Dianteisoheptadecanoyl-sn-glycerol + phosphate  (cytosol)
   MetaNetX MNXR28696

77. anteisoheptadecanoyl-UDP-glucosyltransferase (monoglucosyl) (AIHDUDPMG)
   1,2-Dianteisoheptadecanoyl-sn-glycerol + UDPglucose <=> H+ + Monoglucosyl-1,2 dianteisoheptadecanoylglycerol + UDP  (cytosol)
   MetaNetX MNXR80529

78. anteisoheptadecanoyl-UDP-glucosyltransferase (diglucosyl) (AIHDUPDG)
   Monoglucosyl-1,2 dianteisoheptadecanoylglycerol + UDPglucose <=> Diglucosyl-1,2 dianteisoheptadecanoylglycerol + H+ + UDP  (cytosol)
   MetaNetX MNXR80520

79. anteisoheptadecanoyl-Diacylglycerol kinase (IAHDGK), EC 2.7.1.107
   1,2-Dianteisoheptadecanoyl-sn-glycerol + ATP => ADP + H+ + 1,2-dianteisoheptadecanoyl-sn-glycerol 3-phosphate (14-methyl-hexadecanoyl, anteiso-C17)  (cytosol)
   Genes: 474186.10.peg.1813
   MetaNetX MNXR28711